E. lenta ATCC 25559 (complicatedZ/CGP): Glycolysis / Gluconeogenesis
Organism: an organism or community that the file does not name
14 reactions and 19 genes.
The model file names no subsystems; reactions are grouped by the subsystem or pathway that their identifiers have in BiGG, VMH, KEGG or MetaCyc, so a group may be only a fragment of its pathway.

1. D-Glyceraldehyde-3-phosphate:NAD+ oxidoreductase(phosphorylating), EC 1.2.1.12, 1.2.1.59
   NAD + Phosphate + Glyceraldehyde3-phosphate <-> NADH + H+ + 1,3-Bisphospho-D-glycerate  (cytosol)
   Genes: BGFGDJBK_00268

2. ATP:3-phospho-D-glycerate 1-phosphotransferase, EC 2.7.2.3
   ATP + 3-Phosphoglycerate <-> ADP + 1,3-Bisphospho-D-glycerate  (cytosol)
   Genes: BGFGDJBK_00267

3. beta-D-Glucose 6-phosphate ketol-isomerase, EC 5.3.1.9
   beta-D-Glucose 6-phosphate <-> D-fructose-6-phosphate  (cytosol)
   Genes: BGFGDJBK_01019

4. (S)-Lactate:NAD+ oxidoreductase, EC 1.1.1.27
   NAD + L-Lactate <-> NADH + Pyruvate + H+  (cytosol)
   Genes: BGFGDJBK_01728

5. ATP:pyruvate 2-O-phosphotransferase, EC 2.7.1.40
   ATP + Pyruvate -> ADP + Phosphoenolpyruvate + H+  (cytosol)
   Genes: BGFGDJBK_01377

6. 2-phospho-D-glycerate hydro-lyase (phosphoenolpyruvate-forming), EC 4.2.1.11
   2-Phospho-D-glycerate <-> H2O + Phosphoenolpyruvate  (cytosol)
   Genes: BGFGDJBK_00912

7. pyruvate:thiamin diphosphate acetaldehydetransferase (decarboxylating), EC 1.2.4.1, 2.2.1.6, 4.1.1.1
   Pyruvate + TPP + H+ -> CO2 + 2-Hydroxyethyl-ThPP  (cytosol)
   Genes: BGFGDJBK_02860 and BGFGDJBK_02861

8. pyruvate:ferredoxin 2-oxidoreductase (CoA-acetylating), EC 1.2.7.-, 1.2.7.1
   CoA + Pyruvate + 2 Oxidizedferredoxin -> CO2 + Acetyl-CoA + H+ + 2 Reducedferredoxin  (cytosol)
   Genes: BGFGDJBK_01966 or BGFGDJBK_01966 or BGFGDJBK_01968 or BGFGDJBK_01967

9. D-glyceraldehyde-3-phosphate aldose-ketose-isomerase, EC 5.3.1.1
   Glyceraldehyde3-phosphate <-> Glycerone-phosphate  (cytosol)
   Genes: BGFGDJBK_00266

10. 2-Phospho-D-glycerate 2,3-phosphomutase, EC 5.4.2.1, 5.4.2.11, 5.4.2.12
   2-Phospho-D-glycerate <-> 3-Phosphoglycerate  (cytosol)
   Genes: BGFGDJBK_00265

11. Ethanol:NAD+ oxidoreductase, EC 1.1.1.1, 1.1.1.71
   NAD + Ethanol <-> NADH + H+ + Acetaldehyde  (cytosol)
   Genes: BGFGDJBK_02964

12. Acetaldehyde:NAD+ oxidoreductase, EC 1.2.1.3, 1.2.1.5
   H2O + NAD + Acetaldehyde -> NADH + Acetate + 2 H+  (cytosol)
   Genes: BGFGDJBK_02965

13. Acetate:CoA ligase (AMP-forming), EC 6.2.1.1
   ATP + CoA + Acetate -> PPi + AMP + Acetyl-CoA + H+  (cytosol)
   Genes: BGFGDJBK_00185 or BGFGDJBK_00192 or BGFGDJBK_01545

14. Acetaldehyde:NADP+ oxidoreductase, EC 1.2.1.3, 1.2.1.4, 1.2.1.5
   H2O + NADP + Acetaldehyde <-> NADPH + Acetate + 2 H+  (cytosol)
   Genes: BGFGDJBK_02822

Genes: BGFGDJBK_01377, BGFGDJBK_00268, BGFGDJBK_02965, BGFGDJBK_01019, BGFGDJBK_01728, BGFGDJBK_00266, BGFGDJBK_00267, BGFGDJBK_00265, BGFGDJBK_02964, BGFGDJBK_02860, BGFGDJBK_02861, BGFGDJBK_00912, BGFGDJBK_00185, BGFGDJBK_00192, BGFGDJBK_01545, BGFGDJBK_02822, BGFGDJBK_01966, BGFGDJBK_01968, BGFGDJBK_01967